One subsystem of iYALi4_balanced (jdtibochab/sensitivityAnalysis), a genome-scale metabolic model of Yarrowia lipolytica CLIB122: 19 reactions and 26 genes.

1. alcohol dehydrogenase (glycerol, NADP)
   H+ + NADPH + D-Glyceraldehyde -> NADP+ + Glycerol  (cytosol)
   Genes: YALI0A15906g or YALI0B07117g or YALI0B21780g or YALI0C09119g or YALI0C13508g or YALI0D04092g or YALI0E18348g or YALI0F06974g or YALI0F18590g or YALI0D07634g

2. glycerol dehydrogenase (NADP-dependent)
   NADP+ + Glycerol -> H+ + NADPH + Dihydroxyacetone  (cytosol)
   Genes: YALI0A15906g or YALI0B07117g or YALI0B21780g or YALI0C09119g or YALI0C13508g or YALI0D04092g or YALI0E18348g or YALI0F06974g or YALI0F18590g

3. dihydroxyacetone kinase
   ATP + Dihydroxyacetone -> H+ + ADP + Dihydroxyacetone phosphate  (cytosol)
   Genes: YALI0F09273g or YALI0E20691g

4. glycerol kinase
   ATP + Glycerol -> H+ + ADP + Glycerol 3-phosphate  (cytosol)
   Genes: YALI0F00484g

5. glycerol-3-phosphate/dihydroxyacetone phosphate acyltransferase
   Acyl-CoA + Glycerol 3-phosphate -> CoA + 1 Acyl sn glycerol 3 phosphate C1920H3622O700P100  (lp)
   Genes: YALI0C00209g

6. DGPP phosphatase
   H2O + 1,2-diacylglycerol 3-diphosphate -> H+ + Phosphate + Phosphatidate  (vm)
   Genes: YALI0B14531g

7. diacylglycerol pyrophosphate phosphatase
   H2O + Phosphatidate -> Phosphate + diglyceride_ActiveX VT  (vm)
   Genes: YALI0B14531g

8. DAG lipase, mitochondrion
   H2O + diglyceride_ActiveX VT -> H+ + 1-monoglyceride + fatty acid  (mitochondrion)
   Genes: YALI0E31515g

9. diacylglycerol pyrophosphate phosphatase
   Phosphatidate + H2O -> H+ + Phosphate + diglyceride_ActiveX VT  (rm)
   Genes: YALI0D27016g

10. PC diacylglycerol acyltransferase
   H+ + Phosphatidylcholine + diglyceride_ActiveX VT <-> Triglyceride + 1 Acyl sn glycerol 3 phosphocholine yeast specific C2420H4922N100O700P100  (rm)
   Genes: YALI0E16797g

11. diacylglycerol acyltransferase
   H+ + Acyl-CoA + diglyceride_ActiveX VT -> CoA + Triglyceride  (rm)
   Genes: YALI0E32769g Closed in the default model.

12. diacylglycerol pyrophosphate phosphatase
   H2O [gm] + Phosphatidate [gm] -> H+ [lp] + Phosphate [gm] + diglyceride_ActiveX VT [gm]
   Genes: YALI0B14531g Closed in the default model.

13. extracellular tributyrin hydrolysis
   H2O + tributyrin -> Butyrate (n-C4:0) + dibutyrin  (extracellular space)
   Genes: YALI0A20350g

14. extracellular dibutyrin hydrolysis
   H2O + dibutyrin -> Butyrate (n-C4:0) + monobutyrate  (extracellular space)
   Genes: YALI0A20350g

15. extracellular monobutyrate hydrolysis
   H2O + monobutyrate -> Glycerol + Butyrate (n-C4:0)  (extracellular space)
   Genes: YALI0D19184g and YALI0B09361g

16. triacylglycerol lipase
   H2O + Triglyceride -> 2 H+ + fatty acid + diglyceride_ActiveX VT  (lp)
   Genes: YALI0D17534g or YALI0F10010g

17. DAG lipase, lipid particle
   H2O + diglyceride_ActiveX VT -> fatty acid + 1-monoglyceride  (lp)
   Genes: YALI0D16379g

18. MAG lipase
   H2O + 1-monoglyceride -> H+ + Glycerol + fatty acid  (lp)
   Genes: YALI0C14520g

19. diacylglycerol acyltransferase
   Acyl-CoA + H+ + diglyceride_ActiveX VT <-> CoA + Triglyceride  (lp)
   Genes: YALI0E32769g

Genes: YALI0A15906g, YALI0B07117g, YALI0B21780g, YALI0C09119g, YALI0C13508g, YALI0D04092g, YALI0E18348g, YALI0F06974g, YALI0F18590g, YALI0D07634g, YALI0F09273g, YALI0E20691g, YALI0F00484g, YALI0C00209g, YALI0D17534g, YALI0F10010g, YALI0E16797g, YALI0B14531g, YALI0D16379g, YALI0E31515g, YALI0C14520g, YALI0E32769g, YALI0D27016g, YALI0A20350g, YALI0D19184g, YALI0B09361g

Subsystem: Glycerolipid metabolism